phenylacetate degradation I (aerobic) in an organism or community that the file does not name
Subsystem of P_copri_DSM18205 (cumbof/muODE), a genome-scale metabolic model of an organism or community that the file does not name. It holds 42 reactions and 4 genes.

1. Succinyl-CoA:acetyl-CoA C-acyltransferase (rxn00598_c0), EC 2.3.1.16, 2.3.1.9
   CoA + 3-Oxoadipyl-CoA => Acetyl-CoA + Succinyl-CoA  (cytosol)
   Genes: NZ_GG662010_1_112 or NZ_GG662010_1_115
   KEGG R00829; MetaNetX MNXR94967

2. (S)-3-Hydroxybutanoyl-CoA:NAD+ oxidoreductase (rxn01451_c0), EC 1.1.1.35
   NAD + (S)-3-Hydroxybutyryl-CoA <=> H+ + NADH + Acetoacetyl-CoA  (cytosol)
   Genes: NZ_GG662010_1_110
   KEGG R01975; MetaNetX MNXR100541

3. 3-Hydroxypropionyl-CoA hydro-lyase (rxn02181_c0), EC 4.2.1.116
   3-Hydroxypropanoyl-CoA <=> H2O + Acrylyl-CoA  (cytosol)
   Genes: NZ_GG662010_1_111
   KEGG R03045; MetaNetX MNXR100691

4. 3-Hydroxyisopentyl-CoA hydro-lyase (rxn02888_c0), EC 4.2.1.17
   3-Hydroxyisovaleryl-CoA <=> H2O + H+ + Dimethylacryloyl-CoA  (cytosol)
   Genes: NZ_GG662010_1_111
   KEGG R04137; MetaNetX MNXR97882

5. (S)-3-Hydroxydodecanoyl-CoA hydro-lyase (rxn02911_c0), EC 4.2.1.74
   (S)-3-Hydroxydodecanoyl-CoA <=> H2O + (2E)-Dodecenoyl-CoA  (cytosol)
   Genes: NZ_GG662010_1_111
   KEGG R04170; MetaNetX MNXR97890

6. (2S,3S)-3-Hydroxy-2-methylbutanoyl-CoA hydro-liase (rxn02934_c0), EC 4.2.1.150
   2-methyl-3-hydroxy-butyryl-CoA <=> H2O + Tiglyl-CoA  (cytosol)
   Genes: NZ_GG662010_1_111
   KEGG R04204; MetaNetX MNXR97894

7. Enoyl-CoA-hydratase-1 (rxn13450_c0), EC 4.2.1.17
   H2O + H+ + Tiglyl-CoA <=> 3-Hydroxy-2-methyl-butyryl-CoA  (cytosol)
   Genes: NZ_GG662010_1_111

8. (S)-3-Hydroxyisobutyryl-CoA hydro-lyase (rxn02949_c0), EC 4.2.1.150
   H2O + Methacrylyl-CoA <=> (S)-3-Hydroxyisobutyryl-CoA  (cytosol)
   Genes: NZ_GG662010_1_111
   MetaNetX MNXR97885

9. (S)-3-Hydroxyhexadecanoyl-CoA:NAD+ oxidoreductase (rxn03239_c0), EC 1.1.1.35
   NAD + (S)-3-Hydroxyhexadecanoyl-CoA <=> H+ + NADH + 3-Oxopalmitoyl-CoA  (cytosol)
   Genes: NZ_GG662010_1_110
   KEGG R04737; MetaNetX MNXR100548

10. (S)-3-Hydroxyhexadecanoyl-CoA hydro-lyase (rxn03240_c0), EC 4.2.1.74
   (S)-3-Hydroxyhexadecanoyl-CoA <=> H2O + (2E)-Hexadecenoyl-CoA  (cytosol)
   Genes: NZ_GG662010_1_111
   KEGG R04738; MetaNetX MNXR97892

11. (S)-3-Hydroxydodecanoyl-CoA:NAD+ oxidoreductase (rxn03242_c0), EC 1.1.1.35
   NAD + (S)-3-Hydroxydodecanoyl-CoA <=> H+ + NADH + 3-Oxododecanoyl-CoA  (cytosol)
   Genes: NZ_GG662010_1_110
   KEGG R04741; MetaNetX MNXR100546

12. (S)-Hydroxydecanoyl-CoA:NAD+ oxidoreductase (rxn03244_c0), EC 1.1.1.35
   NAD + (S)-Hydroxydecanoyl-CoA <=> H+ + NADH + 3-Oxodecanoyl-CoA  (cytosol)
   Genes: NZ_GG662010_1_110
   KEGG R04743; MetaNetX MNXR100545

13. (S)-Hydroxydecanoyl-CoA hydro-lyase (rxn03245_c0), EC 4.2.1.74
   (S)-Hydroxydecanoyl-CoA <=> H2O + (2E)-Decenoyl-CoA  (cytosol)
   Genes: NZ_GG662010_1_111
   KEGG R04744; MetaNetX MNXR97889

14. (S)-Hydroxyoctanoyl-CoA:NAD+ oxidoreductase (rxn03246_c0), EC 1.1.1.35
   NAD + (S)-Hydroxyoctanoyl-CoA <=> H+ + NADH + 3-Oxooctanoyl-CoA  (cytosol)
   Genes: NZ_GG662010_1_110
   KEGG R04745; MetaNetX MNXR100544

15. (S)-Hydroxyoctanoyl-CoA hydro-lyase (rxn03247_c0), EC 4.2.1.74
   (S)-Hydroxyoctanoyl-CoA <=> H2O + (2E)-Octenoyl-CoA  (cytosol)
   Genes: NZ_GG662010_1_111
   KEGG R04746; MetaNetX MNXR97888

16. (S)-Hydroxyhexanoyl-CoA:NAD+ oxidoreductase (rxn03249_c0), EC 1.1.1.35
   NAD + (S)-Hydroxyhexanoyl-CoA <=> H+ + NADH + 3-Oxohexanoyl-CoA  (cytosol)
   Genes: NZ_GG662010_1_110
   KEGG R04748; MetaNetX MNXR100543

17. (S)-Hydroxyhexanoyl-CoA hydro-lyase (rxn03250_c0), EC 4.2.1.74
   (S)-Hydroxyhexanoyl-CoA <=> H2O + (2E)-Hexenoyl-CoA  (cytosol)
   Genes: NZ_GG662010_1_111
   KEGG R04749; MetaNetX MNXR97886

18. 3alpha,7alpha,24-trihydroxy-5beta-cholestanoyl-CoA:NAD+ oxidoreductase (rxn03287_c0), EC 1.1.1.35
   NAD + 3alpha,7alpha,24-Trihydroxy-5beta-cholestanoyl-CoA <=> H+ + NADH + 3alpha,7alpha-Dihydroxy-5beta-24-oxocholestanoyl-CoA  (cytosol)
   Genes: NZ_GG662010_1_110
   KEGG R04810; MetaNetX MNXR109134

19. 3alpha,7alpha,12alpha,24-tetrahydroxy-5beta-cholestanoyl-CoA:NAD+ oxidoreductase (rxn03289_c0), EC 1.1.1.35
   NAD + 3alpha,7alpha,12alpha,24-Tetrahydroxy-5beta-cholestanoyl-CoA <=> H+ + NADH + 3alpha,7alpha,12alpha-Trihydroxy-5beta-24-oxocholestanoyl-CoA  (cytosol)
   Genes: NZ_GG662010_1_110
   KEGG R04812; MetaNetX MNXR109136

20. 3alpha,7alpha,12alpha,24-tetrahydroxy-5beta-cholestanoyl-CoA:NAD+ oxidoreductase (rxn15495_c0), EC 1.1.1.35
   NAD + (24R,25R)-3alpha,7alpha,12alpha,24-Tetrahydroxy-5beta-cholestan-26- oyl-CoA <=> H+ + NADH + 3alpha,7alpha,12alpha-Trihydroxy-5beta-24-oxocholestanoyl-CoA  (cytosol)
   Genes: NZ_GG662010_1_110

21. (3S)-3-Hydroxyacyl-CoA:NAD+ oxidoreductase (rxn03860_c0), EC 1.1.1.35
   NAD + (Hydroxymethylphenyl)succinyl-CoA <=> H+ + NADH + Benzoylsuccinyl-CoA  (cytosol)
   Genes: NZ_GG662010_1_110
   KEGG R05575; MetaNetX MNXR109693

22. cis-2-Methyl-5-isopropylhexa-2,5-dienoyl-CoA hydro-lyase (rxn04274_c0), EC 4.2.1.17
   H2O + cis-2-Methyl-5-isopropylhexa-2,5-dienoyl-CoA <=> 3-Hydroxy-2,6-dimethyl-5-methylene-heptanoyl-CoA  (cytosol)
   Genes: NZ_GG662010_1_111
   KEGG R06411; MetaNetX MNXR110228

23. trans-2-Methyl-5-isopropylhexa-2,5-dienoyl-CoA hydro-lyase (rxn04275_c0), EC 4.2.1.17
   H2O + trans-2-Methyl-5-isopropylhexa-2,5-dienoyl-CoA <=> 3-Hydroxy-2,6-dimethyl-5-methylene-heptanoyl-CoA  (cytosol)
   Genes: NZ_GG662010_1_111
   KEGG R06412; MetaNetX MNXR110229

24. (S)-3-hydroxyacyl-CoA:NAD+ oxidoreductase (rxn04750_c0), EC 1.1.1.35
   H+ + NADH + 3-Oxoadipyl-CoA => NAD + (3S)-3-Hydroxyadipyl-CoA  (cytosol)
   Genes: NZ_GG662010_1_110
   KEGG R06941; MetaNetX MNXR100555

25. (3S)-3-hydroxyacyl-CoA hydro-lyase (rxn04751_c0), EC 4.2.1.17
   H2O + 5-Carboxy-2-pentenoyl-CoA <=> H+ + (3S)-3-Hydroxyadipyl-CoA  (cytosol)
   Genes: NZ_GG662010_1_111
   MetaNetX MNXR110666

26. (3S)-3-Hydroxyacyl-CoA:NAD+ oxidoreductase (rxn06037_c0), EC 1.1.1.35
   NAD + (S)-3-Hydroxyacyl-CoA <=> H+ + NADH + 3-Oxoacyl-CoA  (cytosol)
   Genes: NZ_GG662010_1_110
   KEGG R01778; MetaNetX MNXR100551

27. (3S)-3-Hydroxyacyl-CoA hydro-lyase (rxn06216_c0), EC 4.2.1.74
   (S)-3-Hydroxyacyl-CoA <=> H2O + trans-2-Enoyl-CoA  (cytosol)
   Genes: NZ_GG662010_1_111
   KEGG R02685; MetaNetX MNXR107667

28. (3R)-3-Hydroxyacyl-CoA hydro-lyase (rxn06347_c0), EC 4.2.1.17
   (R)-3-Hydroxyacyl-CoA <=> H2O + cis-2,3-Dehydroacyl-CoA  (cytosol)
   Genes: NZ_GG662010_1_111
   KEGG R03224; MetaNetX MNXR108030

29. (S)-3-Hydroxytetradecanoyl-CoA:NAD+ oxidoreductase (rxn06777_c0), EC 1.1.1.35
   H+ + NADH + 3-Oxotetradecanoyl-CoA => NAD + (S)-3-Hydroxytetradecanoyl-CoA  (cytosol)
   Genes: NZ_GG662010_1_110
   KEGG R04739; MetaNetX MNXR100547

30. (S)-3-Hydroxytetradecanoyl-CoA hydro-lyase (rxn03241_c0), EC 4.2.1.74
   (S)-3-Hydroxytetradecanoyl-CoA <=> H2O + (2E)-Tetradecenoyl-CoA  (cytosol)
   Genes: NZ_GG662010_1_111
   KEGG R04740; MetaNetX MNXR97891

31. rxn07679 (rxn07679_c0), EC 4.2.1.74
   3-Hydroxy-OPC8-CoA <=> H2O + trans-2-Enoyl-OPC8-CoA  (cytosol)
   Genes: NZ_GG662010_1_111
   KEGG R07889; MetaNetX MNXR111472

32. rxn07680 (rxn07680_c0), EC 1.1.1.35
   NAD + 3-Hydroxy-OPC8-CoA <=> H+ + NADH + 3-Oxo-OPC8-CoA  (cytosol)
   Genes: NZ_GG662010_1_110
   KEGG R07890; MetaNetX MNXR111473

33. rxn07683 (rxn07683_c0), EC 4.2.1.74
   3-Hydroxy-OPC6-CoA <=> H2O + trans-2-Enoyl-OPC6-CoA  (cytosol)
   Genes: NZ_GG662010_1_111
   KEGG R07893; MetaNetX MNXR111476

34. rxn07684 (rxn07684_c0), EC 1.1.1.35
   NAD + 3-Hydroxy-OPC6-CoA <=> H+ + NADH + 3-Oxo-OPC6-CoA  (cytosol)
   Genes: NZ_GG662010_1_110
   KEGG R07894; MetaNetX MNXR111477

35. rxn07687 (rxn07687_c0), EC 4.2.1.74
   3-Hydroxy-OPC4-CoA <=> H2O + trans-2-Enoyl-OPC4-CoA  (cytosol)
   Genes: NZ_GG662010_1_111
   KEGG R07897; MetaNetX MNXR111480

36. rxn07688 (rxn07688_c0), EC 1.1.1.35
   NAD + 3-Hydroxy-OPC4-CoA <=> H+ + NADH + 3-Oxo-OPC4-CoA  (cytosol)
   Genes: NZ_GG662010_1_110
   KEGG R07898; MetaNetX MNXR111481

37. 3-hydroxy-5-methylhex-4-enoyl-CoA hydro-lyase (rxn07882_c0), EC 4.2.1.17
   H2O + (2E)-5-Methylhexa-2,4-dienoyl-CoA <=> 3-Hydroxy-5-methylhex-4-enoyl-CoA  (cytosol)
   Genes: NZ_GG662010_1_111
   KEGG R08093; MetaNetX MNXR111672

38. 3-hydroxy-5-methylhex-4-enoyl-CoA:NAD+ oxidoreductase (rxn07883_c0), EC 1.1.1.35
   NAD + 3-Hydroxy-5-methylhex-4-enoyl-CoA <=> H+ + NADH + 5-Methyl-3-oxo-4-hexenoyl-CoA  (cytosol)
   Genes: NZ_GG662010_1_110
   KEGG R08094; MetaNetX MNXR111673

39. 3-hydroxyacyl-CoA dehydratase (3-hydroxyoctadecanoyl-CoA) (rxn08413_c0), EC 4.2.1.17
   (S)-3-Hydroxyoctadecanoyl-CoA <=> H2O + (2E)-Octadecenoyl-CoA  (cytosol)
   Genes: NZ_GG662010_1_111

40. 3-hydroxyacyl-CoA dehydrogenase (3-oxooctadecanoyl-CoA) (rxn08700_c0), EC 1.1.1.35
   NAD + (S)-3-Hydroxyoctadecanoyl-CoA => H+ + NADH + 3-Oxostearoyl-CoA  (cytosol)
   Genes: NZ_GG662010_1_110

41. Enoyl-CoA hydratase (rxn11152_c0), EC 4.2.1.17
   H2O + H+ + Methacrylyl-CoA <=> 3-Hydroxyisobutyryl-CoA  (cytosol)
   Genes: NZ_GG662010_1_111

42. 3-Hydroxy-2-methylpropanoate:NAD+ oxidoreductase (rxn15510_c0), EC 1.1.1.35
   NAD + (2R)-3-hydroxy-2-methylpropanoate <=> H+ + NADH + (2S)-2-methyl-3-oxopropanoate  (cytosol)
   Genes: NZ_GG662010_1_110

Genes: NZ_GG662010_1_112, NZ_GG662010_1_115, NZ_GG662010_1_110, NZ_GG662010_1_111